Glycerophospholipid metabolism in an organism or community that the file does not name
Subsystem of SRR9220470.asm1 (Gibbons-Lab/2021_microbiome_course_data), a genome-scale metabolic model of an organism or community that the file does not name. It holds 88 reactions and 8 genes.
The model file names no subsystems; reactions are grouped by the subsystem or pathway that their identifiers have in BiGG, VMH, KEGG or MetaCyc, so a group may be only a fragment of its pathway.

1. 2-acyl-glycerophospho-ethanolamine acyltransferase (n-C12:0) (2AGPEAT120)
   2-Acyl-sn-glycero-3-phosphoethanolamine (n-C12:0) + ATP + Dodecanoate (n-C12:0) → AMP + Phosphatidylethanolamine (didodecanoyl, n-C12:0) + Diphosphate  (cytosol)
   Genes: k141_9_98
   MetaNetX MNXR94757

2. 2-acyl-glycerophospho-ethanolamine acyltransferase (n-C14:0) (2AGPEAT140)
   2-Acyl-sn-glycero-3-phosphoethanolamine (n-C14:0) + ATP + Tetradecanoate (n-C14:0) → AMP + Phosphatidylethanolamine (ditetradecanoyl, n-C14:0) + Diphosphate  (cytosol)
   Genes: k141_9_98
   MetaNetX MNXR94758

3. 2-acyl-glycerophospho-ethanolamine acyltransferase (n-C16:0) (2AGPEAT160), EC 2.3.1.40
   2-Acyl-sn-glycero-3-phosphoethanolamine (n-C16:0) + ATP + Hexadecanoate (n-C16:0) → AMP + Phosphatidylethanolamine (dihexadecanoyl, n-C16:0) + Diphosphate  (cytosol)
   Genes: k141_9_98
   MetaNetX MNXR94760

4. 2-acyl-glycerophospho-ethanolamine acyltransferase (n-C18:0) (2AGPEAT180), EC 2.3.1.40
   2-Acyl-sn-glycero-3-phosphoethanolamine (n-C18:0) + ATP + Octadecanoate (n-C18:0) → AMP + Phosphatidylethanolamine (dioctadecanoyl, n-C18:0) + Diphosphate  (cytosol)
   Genes: k141_9_98
   MetaNetX MNXR94762

5. 2-acyl-glycerophospho-ethanolamine acyltransferase (n-C18:1) (2AGPEAT181)
   2-Acyl-sn-glycero-3-phosphoethanolamine (n-C18:1) + ATP + Octadecenoate (n-C18:1) → AMP + Phosphatidylethanolamine (dioctadec-11-enoyl, n-C18:1) + Diphosphate  (cytosol)
   Genes: k141_9_98
   MetaNetX MNXR94763

6. 2-acyl-glycerophospho-glycerol acyltransferase (n-C12:0) (2AGPGAT120)
   2-Acyl-sn-glycero-3-phosphoglycerol (n-C12:0) + ATP + Dodecanoate (n-C12:0) → AMP + Phosphatidylglycerol (didodecanoyl, n-C12:0) + Diphosphate  (cytosol)
   Genes: k141_9_98
   MetaNetX MNXR94771

7. 2-acyl-glycerophospho-glycerol acyltransferase (n-C14:0) (2AGPGAT140)
   2-Acyl-sn-glycero-3-phosphoglycerol (n-C14:0) + ATP + Tetradecanoate (n-C14:0) → AMP + Phosphatidylglycerol (ditetradecanoyl, n-C14:0) + Diphosphate  (cytosol)
   Genes: k141_9_98
   MetaNetX MNXR94772

8. 2-acyl-glycerophospho-glycerol acyltransferase (n-C16:0) (2AGPGAT160)
   2-Acyl-sn-glycero-3-phosphoglycerol (n-C16:0) + ATP + Hexadecanoate (n-C16:0) → AMP + Phosphatidylglycerol (dihexadecanoyl, n-C16:0) + Diphosphate  (cytosol)
   Genes: k141_9_98
   MetaNetX MNXR94774

9. Cardiolipin synthase (n-C16:0) (CLPNS160)
   2 Phosphatidylglycerol (dihexadecanoyl, n-C16:0) ⇌ Cardiolipin (tetrahexadecanoyl, n-C16:0) + Glycerol  (cytosol)
   MetaNetX MNXR96784

10. CLS
   CDP-1,2-dihexadecanoylglycerol + Phosphatidylglycerol (dihexadecanoyl, n-C16:0) ⇌ Cardiolipin (tetrahexadecanoyl, n-C16:0) + CMP + H+  (cytosol)

11. 2-acyl-glycerophospho-glycerol acyltransferase (n-C18:0) (2AGPGAT180)
   2-Acyl-sn-glycero-3-phosphoglycerol (n-C18:0) + ATP + Octadecanoate (n-C18:0) → AMP + Phosphatidylglycerol (dioctadecanoyl, n-C18:0) + Diphosphate  (cytosol)
   Genes: k141_9_98
   MetaNetX MNXR94776

12. 2-acyl-glycerophospho-glycerol acyltransferase (n-C18:1) (2AGPGAT181)
   2-Acyl-sn-glycero-3-phosphoglycerol (n-C18:1) + ATP + Octadecenoate (n-C18:1) → AMP + Phosphatidylglycerol (dioctadec-11-enoyl, n-C18:1) + Diphosphate  (cytosol)
   Genes: k141_9_98
   MetaNetX MNXR94777

13. Diacylglycerol kinase (n-C14:0) (DAGK140)
   1,2-Diacyl-sn-glycerol (ditetradecanoyl, n-C14:0) + ATP → ADP + H+ + 1,2-ditetradecanoyl-sn-glycerol 3-phosphate  (cytosol)
   MetaNetX MNXR97092

14. CDP-diacylglycerol synthetase (n-C14:0) (DASYN140), EC 2.7.7.41
   CTP + H+ + 1,2-ditetradecanoyl-sn-glycerol 3-phosphate → CDP-1,2-ditetradecanoylglycerol + Diphosphate  (cytosol)
   Genes: k141_2_465
   MetaNetX MNXR97155

15. Phosphatidylglycerol synthase (n-C14:0) (PGSA140)
   CDP-1,2-ditetradecanoylglycerol + Glycerol 3-phosphate → CMP + H+ + Phosphatidylglycerophosphate (ditetradecanoyl, n-C14:0)  (cytosol)
   Genes: k141_13_62 or k141_2_454
   MetaNetX MNXR102590

16. Diacylglycerol kinase (n-C14:1) (DAGK141)
   1,2-Diacyl-sn-glycerol (ditetradec-7-enoyl, n-C14:1) + ATP → ADP + H+ + 1,2-ditetradec-7-enoyl-sn-glycerol 3-phosphate  (cytosol)
   MetaNetX MNXR97093

17. CDP-diacylglycerol synthetase (n-C14:1) (DASYN141), EC 2.7.7.41
   CTP + H+ + 1,2-ditetradec-7-enoyl-sn-glycerol 3-phosphate → CDP-1,2-ditetradec-7-enoylglycerol + Diphosphate  (cytosol)
   Genes: k141_2_465
   MetaNetX MNXR97156

18. Phosphatidylglycerol synthase (n-C14:1) (PGSA141)
   CDP-1,2-ditetradec-7-enoylglycerol + Glycerol 3-phosphate → CMP + H+ + Phosphatidylglycerophosphate (ditetradec-7-enoyl, n-C14:1)  (cytosol)
   Genes: k141_13_62 or k141_2_454
   MetaNetX MNXR102591

19. Diacylglycerol kinase (n-C16:0) (DAGK160), EC 2.7.1.107
   1,2-Diacyl-sn-glycerol (dihexadecanoyl, n-C16:0) + ATP → ADP + H+ + 1,2-dihexadecanoyl-sn-glycerol 3-phosphate  (cytosol)
   MetaNetX MNXR97094

20. CDP-diacylglycerol synthetase (n-C16:0) (DASYN160), EC 2.7.7.41
   CTP + H+ + 1,2-dihexadecanoyl-sn-glycerol 3-phosphate → CDP-1,2-dihexadecanoylglycerol + Diphosphate  (cytosol)
   Genes: k141_2_465
   MetaNetX MNXR97157

21. CDP-Diacylglycerol pyrophostatase (n-C16:0) (CDAPPA160), EC 3.6.1.26
   CDP-1,2-dihexadecanoylglycerol + H2O → CMP + 2 H+ + 1,2-dihexadecanoyl-sn-glycerol 3-phosphate  (cytosol)
   MetaNetX MNXR96503

22. Phosphatidylglycerol synthase (n-C16:0) (PGSA160), EC 2.7.8.5
   CDP-1,2-dihexadecanoylglycerol + Glycerol 3-phosphate → CMP + H+ + Phosphatidylglycerophosphate (dihexadecanoyl, n-C16:0)  (cytosol)
   Genes: k141_13_62 or k141_2_454
   MetaNetX MNXR102592

23. Phosphatidylglycerol phosphate phosphatase (n-C16:0) (PGPP160), EC 3.1.3.27
   H2O + Phosphatidylglycerophosphate (dihexadecanoyl, n-C16:0) → Phosphatidylglycerol (dihexadecanoyl, n-C16:0) + Phosphate  (cytosol)
   Genes: k141_16_10
   MetaNetX MNXR102563

24. Diacylglycerol kinase (n-C16:1) (DAGK161)
   1,2-Diacyl-sn-glycerol (dihexadec-9-enoyl, n-C16:1) + ATP → ADP + H+ + 1,2-dihexadec-9-enoyl-sn-glycerol 3-phosphate  (cytosol)
   MetaNetX MNXR97097

25. CDP-diacylglycerol synthetase (n-C16:1) (DASYN161), EC 2.7.7.41
   CTP + H+ + 1,2-dihexadec-9-enoyl-sn-glycerol 3-phosphate → CDP-1,2-dihexadec-9-enoylglycerol + Diphosphate  (cytosol)
   Genes: k141_2_465
   MetaNetX MNXR97159

26. Phosphatidylglycerol synthase (n-C16:1) (PGSA161), EC 2.7.8.5
   CDP-1,2-dihexadec-9-enoylglycerol + Glycerol 3-phosphate → CMP + H+ + Phosphatidylglycerophosphate (dihexadec-9-enoyl, n-C16:1)  (cytosol)
   Genes: k141_13_62 or k141_2_454
   MetaNetX MNXR102594

27. Diacylglycerol kinase (n-C18:0) (DAGK180)
   1,2-Diacyl-sn-glycerol (dioctadecanoyl, n-C18:0) + ATP → ADP + H+ + 1,2-dioctadecanoyl-sn-glycerol 3-phosphate  (cytosol)
   MetaNetX MNXR97098

28. CDP-diacylglycerol synthetase (n-C18:0) (DASYN180), EC 2.7.7.41
   CTP + H+ + 1,2-dioctadecanoyl-sn-glycerol 3-phosphate → CDP-1,2-dioctadecanoylglycerol + Diphosphate  (cytosol)
   Genes: k141_2_465
   MetaNetX MNXR97160

29. Phosphatidylglycerol synthase (n-C18:0) (PGSA180), EC 2.7.8.5
   CDP-1,2-dioctadecanoylglycerol + Glycerol 3-phosphate → CMP + H+ + Phosphatidylglycerophosphate (dioctadecanoyl, n-C18:0)  (cytosol)
   Genes: k141_13_62 or k141_2_454
   MetaNetX MNXR102595

30. Diacylglycerol kinase (n-C18:1) (DAGK181)
   1,2-Diacyl-sn-glycerol (dioctadec-11-enoyl, n-C18:1) + ATP → ADP + H+ + 1,2-dioctadec-11-enoyl-sn-glycerol 3-phosphate  (cytosol)
   MetaNetX MNXR97100

31. CDP-diacylglycerol synthetase (n-C18:1) (DASYN181), EC 2.7.7.41
   CTP + H+ + 1,2-dioctadec-11-enoyl-sn-glycerol 3-phosphate → CDP-1,2-dioctadec-11-enoylglycerol + Diphosphate  (cytosol)
   Genes: k141_2_465
   MetaNetX MNXR97161

32. Phosphatidylglycerol synthase (n-C18:1) (PGSA181), EC 2.7.8.5
   CDP-1,2-dioctadec-11-enoylglycerol + Glycerol 3-phosphate → CMP + H+ + Phosphatidylglycerophosphate (dioctadec-11-enoyl, n-C18:1)  (cytosol)
   Genes: k141_13_62 or k141_2_454
   MetaNetX MNXR102596

33. Glycerol 3 phosphate dehydrogenase  NAD (G3PD1ir), EC 1.1.1.8, 1.1.1.94
   Dihydroxyacetone phosphate + H+ + NADH ⇌ Glycerol 3-phosphate + NAD+  (cytosol)
   Genes: k141_15_219
   Rhea 11092, 11093; KEGG R00842; MetaNetX MNXR99876

34. Glycerol-3-phosphate acyltransferase (C12:0) (G3PAT120), EC 2.3.1.15
   Dodecanoyl-ACP (n-C12:0ACP) + Glycerol 3-phosphate → 1-dodecanoyl-sn-glycerol 3-phosphate + Acyl carrier protein  (cytosol)
   MetaNetX MNXR99854

35. 1-tetradecanoyl-sn-glycerol 3-phosphate O-acyltransferase (n-C12:0) (AGPAT120), EC 2.3.1.51
   1-dodecanoyl-sn-glycerol 3-phosphate + Dodecanoyl-ACP (n-C12:0ACP) → Acyl carrier protein + 1,2-didodecanoyl-sn-glycerol 3-phosphate  (cytosol)
   Genes: k141_13_52
   MetaNetX MNXR95558

36. CDP-diacylglycerol synthetase (n-C12:0) (DASYN120), EC 2.7.7.41
   CTP + H+ + 1,2-didodecanoyl-sn-glycerol 3-phosphate → CDP-1,2-didodecanoylglycerol + Diphosphate  (cytosol)
   Genes: k141_2_465
   MetaNetX MNXR97154

37. Phosphatidylglycerol synthase (n-C12:0) (PGSA120), EC 2.7.8.5
   CDP-1,2-didodecanoylglycerol + Glycerol 3-phosphate → CMP + H+ + Phosphatidylglycerophosphate (didodecanoyl, n-C12:0)  (cytosol)
   Genes: k141_13_62 or k141_2_454
   MetaNetX MNXR102589

38. Glycerol-3-phosphate acyltransferase (C14:1) (G3PAT141), EC 2.3.1.15
   Glycerol 3-phosphate + Cis-tetradec-7-enoyl-[acyl-carrier protein] (n-C14:1) → 1-tetradec-7-enoyl-sn-glycerol 3-phosphate + Acyl carrier protein  (cytosol)
   MetaNetX MNXR99856

39. 1-tetradec-7-enoyl-sn-glycerol 3-phosphate O-acyltransferase (n-C14:1) (AGPAT141), EC 2.3.1.51
   1-tetradec-7-enoyl-sn-glycerol 3-phosphate + Cis-tetradec-7-enoyl-[acyl-carrier protein] (n-C14:1) → Acyl carrier protein + 1,2-ditetradec-7-enoyl-sn-glycerol 3-phosphate  (cytosol)
   Genes: k141_13_52
   MetaNetX MNXR95560

40. Glycerol-3-phosphate acyltransferase (C16:1) (G3PAT161), EC 2.3.1.15
   Glycerol 3-phosphate + Cis-hexadec-9-enoyl-[acyl-carrier protein] (n-C16:1) → 1-hexadec-9-enoyl-sn-glycerol 3-phosphate + Acyl carrier protein  (cytosol)
   MetaNetX MNXR99859

41. 1-hexadec-7-enoyl-sn-glycerol 3-phosphate O-acyltransferase (n-C16:1) (AGPAT161), EC 2.3.1.51
   1-hexadec-9-enoyl-sn-glycerol 3-phosphate + Cis-hexadec-9-enoyl-[acyl-carrier protein] (n-C16:1) → Acyl carrier protein + 1,2-dihexadec-9-enoyl-sn-glycerol 3-phosphate  (cytosol)
   Genes: k141_13_52
   MetaNetX MNXR95564

42. Glycerophosphodiester phosphodiesterase (Glycerophosphocholine) (GPDDA1), EC 3.1.4.2, 3.1.4.46
   Sn-Glycero-3-phosphocholine + H2O → Choline + Glycerol 3-phosphate + H+  (cytosol)
   Genes: k141_15_149
   Rhea 16061, 16062; KEGG R01030; MetaNetX MNXR100410

43. Glycerophosphodiester phosphodiesterase (Glycerophosphoethanolamine) (GPDDA2), EC 3.1.4.2, 3.1.4.46
   Sn-Glycero-3-phosphoethanolamine + H2O → Ethanolamine + Glycerol 3-phosphate + H+  (cytosol)
   Genes: k141_15_149
   Rhea 29319, 29320; KEGG R01470; MetaNetX MNXR100411

44. Glycerophosphodiester phosphodiesterase (Glycerophosphoinositol) (GPDDA5), EC 3.1.4.44
   Sn-Glycero-3-phospho-1-inositol + H2O → Glycerol 3-phosphate + H+ + Myo-Inositol  (cytosol)
   Genes: k141_15_149
   Rhea 16501, 16502; KEGG R01193; MetaNetX MNXR100414

45. Lysophospholipase L2 (2-acylglycerophosphoglycerol, n-C14:1) (LPLIPAL2G141)
   2-Acyl-sn-glycero-3-phosphoglycerol (n-C14:1) + H2O → Glycerophosphoglycerol + H+ + Tetradecenoate (n-C14:1)  (cytosol)
   MetaNetX MNXR101192

46. Glycerophosphodiester phosphodiesterase (Glycerophosphoglycerol) (GPDDA4), EC 3.1.4.46
   Glycerophosphoglycerol + H2O → Glycerol 3-phosphate + Glycerol + H+  (cytosol)
   Genes: k141_15_149
   MetaNetX MNXR100413

47. 2-acyl-glycerophospho-ethanolamine acyltransferase (n-C14:1) (2AGPEAT141)
   2-Acyl-sn-glycero-3-phosphoethanolamine (n-C14:1) + ATP + Tetradecenoate (n-C14:1) → AMP + Phosphatidylethanolamine (ditetradec-7-enoyl, n-C14:1) + Diphosphate  (cytosol)
   Genes: k141_9_98
   MetaNetX MNXR94759

48. 2-acyl-glycerophospho-glycerol acyltransferase (n-C14:1) (2AGPGAT141)
   2-Acyl-sn-glycero-3-phosphoglycerol (n-C14:1) + ATP + Tetradecenoate (n-C14:1) → AMP + Phosphatidylglycerol (ditetradec-7-enoyl, n-C14:1) + Diphosphate  (cytosol)
   Genes: k141_9_98
   MetaNetX MNXR94773

49. Lysophospholipase L2 (2-acylglycerophosphoglycerol, n-C16:1) (LPLIPAL2G161)
   2-Acyl-sn-glycero-3-phosphoglycerol (n-C16:1) + H2O → Glycerophosphoglycerol + H+ + Hexadecenoate (n-C16:1)  (cytosol)
   MetaNetX MNXR101194

50. 2-acyl-glycerophospho-ethanolamine acyltransferase (n-C16:1) (2AGPEAT161)
   2-Acyl-sn-glycero-3-phosphoethanolamine (n-C16:1) + ATP + Hexadecenoate (n-C16:1) → AMP + Phosphatidylethanolamine (dihexadec-9enoyl, n-C16:1) + Diphosphate  (cytosol)
   Genes: k141_9_98
   MetaNetX MNXR94761

51. 2-acyl-glycerophospho-glycerol acyltransferase (n-C16:1) (2AGPGAT161)
   2-Acyl-sn-glycero-3-phosphoglycerol (n-C16:1) + ATP + Hexadecenoate (n-C16:1) → AMP + Phosphatidylglycerol (dihexadec-9-enoyl, n-C16:1) + Diphosphate  (cytosol)
   Genes: k141_9_98
   MetaNetX MNXR94775

52. Phosphatidate phosphatase (periplasmic, n-C14:1) (PAPA141pp)
   H2O + 1,2-ditetradec-7-enoyl-sn-glycerol 3-phosphate → 1,2-Diacyl-sn-glycerol (ditetradec-7-enoyl, n-C14:1) + Phosphate  (periplasm)
   MetaNetX MNXR102349

53. Phosphatidate phosphatase (periplasmic, n-C16:0) (PAPA160pp), EC 3.1.3.4
   H2O + 1,2-dihexadecanoyl-sn-glycerol 3-phosphate → 1,2-Diacyl-sn-glycerol (dihexadecanoyl, n-C16:0) + Phosphate  (periplasm)
   MetaNetX MNXR102350

54. Phosphatidate phosphatase (periplasmic, n-C16:1) (PAPA161pp)
   H2O + 1,2-dihexadec-9-enoyl-sn-glycerol 3-phosphate → 1,2-Diacyl-sn-glycerol (dihexadec-9-enoyl, n-C16:1) + Phosphate  (periplasm)
   MetaNetX MNXR102353

55. Phosphatidylglycerol phosphate phosphatase (periplasm, n-C14:0) (PGPP120pp), EC 3.1.3.27
   H2O + Phosphatidylglycerophosphate (didodecanoyl, n-C12:0) → Phosphatidylglycerol (didodecanoyl, n-C12:0) + Phosphate  (periplasm)
   MetaNetX MNXR102560

56. Phospholipase A1 (phosphatidylglycerol, n-C12:0) (periplasm) (PLIPA1G120pp)
   H2O + Phosphatidylglycerol (didodecanoyl, n-C12:0) → 2-Acyl-sn-glycero-3-phosphoglycerol (n-C12:0) + Dodecanoate (n-C12:0) + H+  (periplasm)
   MetaNetX MNXR102981

57. Phospholipase A2 (phosphatidylglycerol, n-C12:0) (periplasm) (PLIPA2G120pp)
   H2O + Phosphatidylglycerol (didodecanoyl, n-C12:0) → 1-Acyl-sn-glycero-3-phosphoglycerol (n-C12:0) + Dodecanoate (n-C12:0) + H+  (periplasm)
   MetaNetX MNXR103003

58. Lysophospholipase L1 (2-acylglycerophosphoglycerol, n-C12:0) (periplasm) (LPLIPAL1G120pp)
   1-Acyl-sn-glycero-3-phosphoglycerol (n-C12:0) + H2O → Dodecanoate (n-C12:0) + Glycerophosphoglycerol + H+  (periplasm)
   MetaNetX MNXR101155

59. Phosphatidylglycerol phosphate phosphatase (periplasm, n-C14:0) (PGPP140pp)
   H2O + Phosphatidylglycerophosphate (ditetradecanoyl, n-C14:0) → Phosphatidylglycerol (ditetradecanoyl, n-C14:0) + Phosphate  (periplasm)
   MetaNetX MNXR102561

60. Cardiolipin synthase (periplasmic, n-C14:0) (CLPNS140pp)
   2 Phosphatidylglycerol (ditetradecanoyl, n-C14:0) ⇌ Cardiolipin (tetratetradecanoyl, n-C14:0) + Glycerol  (periplasm)
   MetaNetX MNXR96782

61. Cardiolipin hydrolase (periplasm, n-C14:0) (CLPNH140pp)
   Cardiolipin (tetratetradecanoyl, n-C14:0) + H2O → H+ + 1,2-ditetradecanoyl-sn-glycerol 3-phosphate + Phosphatidylglycerol (ditetradecanoyl, n-C14:0)  (periplasm)
   MetaNetX MNXR96775

62. Phosphatidate phosphatase (periplasmic, n-C14:0) (PAPA140pp)
   H2O + 1,2-ditetradecanoyl-sn-glycerol 3-phosphate → 1,2-Diacyl-sn-glycerol (ditetradecanoyl, n-C14:0) + Phosphate  (periplasm)
   MetaNetX MNXR102348

63. Phospholipase A1 (phosphatidylglycerol, n-C14:0) (periplasm) (PLIPA1G140pp)
   H2O + Phosphatidylglycerol (ditetradecanoyl, n-C14:0) → 2-Acyl-sn-glycero-3-phosphoglycerol (n-C14:0) + H+ + Tetradecanoate (n-C14:0)  (periplasm)
   MetaNetX MNXR102982

64. Cardiolipin synthase (periplasmic, n-C18:0) (CLPNS180pp)
   2 Phosphatidylglycerol (dioctadecanoyl, n-C18:0) ⇌ Cardiolipin (tetraoctadecanoyl, n-C18:0) + Glycerol  (periplasm)
   MetaNetX MNXR96787

65. Cardiolipin hydrolase (periplasm, n-C18:0) (CLPNH180pp)
   Cardiolipin (tetraoctadecanoyl, n-C18:0) + H2O → H+ + 1,2-dioctadecanoyl-sn-glycerol 3-phosphate + Phosphatidylglycerol (dioctadecanoyl, n-C18:0)  (periplasm)
   MetaNetX MNXR96779

66. Phosphatidate phosphatase (periplasmic, n-C18:0) (PAPA180pp)
   H2O + 1,2-dioctadecanoyl-sn-glycerol 3-phosphate → 1,2-Diacyl-sn-glycerol (dioctadecanoyl, n-C18:0) + Phosphate  (periplasm)
   MetaNetX MNXR102354

67. Phospholipase A1 (phosphatidylglycerol, n-C18:0) (periplasm) (PLIPA1G180pp)
   H2O + Phosphatidylglycerol (dioctadecanoyl, n-C18:0) → 2-Acyl-sn-glycero-3-phosphoglycerol (n-C18:0) + H+ + Octadecanoate (n-C18:0)  (periplasm)
   MetaNetX MNXR102986

68. Cardiolipin synthase (periplasmic, n-C18:1) (CLPNS181pp)
   2 Phosphatidylglycerol (dioctadec-11-enoyl, n-C18:1) ⇌ Cardiolipin (tetraoctadec-11-enoyl, n-C18:1) + Glycerol  (periplasm)
   MetaNetX MNXR96788

69. Cardiolipin hydrolase (periplasm, n-C18:1) (CLPNH181pp)
   Cardiolipin (tetraoctadec-11-enoyl, n-C18:1) + H2O → H+ + 1,2-dioctadec-11-enoyl-sn-glycerol 3-phosphate + Phosphatidylglycerol (dioctadec-11-enoyl, n-C18:1)  (periplasm)
   MetaNetX MNXR96780

70. Phosphatidate phosphatase (periplasmic, n-C18:1) (PAPA181pp)
   H2O + 1,2-dioctadec-11-enoyl-sn-glycerol 3-phosphate → 1,2-Diacyl-sn-glycerol (dioctadec-11-enoyl, n-C18:1) + Phosphate  (periplasm)
   MetaNetX MNXR102356

71. Phospholipase A1 (phosphatidylglycerol, n-C18:1) (periplasm) (PLIPA1G181pp)
   H2O + Phosphatidylglycerol (dioctadec-11-enoyl, n-C18:1) → 2-Acyl-sn-glycero-3-phosphoglycerol (n-C18:1) + H+ + Octadecenoate (n-C18:1)  (periplasm)
   MetaNetX MNXR102987

72. Phosphatidylglycerol phosphate phosphatase (periplasm, n-C14:1) (PGPP141pp)
   H2O + Phosphatidylglycerophosphate (ditetradec-7-enoyl, n-C14:1) → Phosphatidylglycerol (ditetradec-7-enoyl, n-C14:1) + Phosphate  (periplasm)
   MetaNetX MNXR102562

73. Phospholipase A1 (phosphatidylglycerol, n-C14:1) (periplasm) (PLIPA1G141pp)
   H2O + Phosphatidylglycerol (ditetradec-7-enoyl, n-C14:1) → 2-Acyl-sn-glycero-3-phosphoglycerol (n-C14:1) + H+ + Tetradecenoate (n-C14:1)  (periplasm)
   MetaNetX MNXR102983

74. Phosphatidylglycerol phosphate phosphatase (periplasm, n-C16:0) (PGPP160pp), EC 3.1.3.27
   H2O + Phosphatidylglycerophosphate (dihexadecanoyl, n-C16:0) → Phosphatidylglycerol (dihexadecanoyl, n-C16:0) + Phosphate  (periplasm)
   MetaNetX MNXR102563

75. Phospholipase A1 (phosphatidylglycerol, n-C16:0) (periplasm) (PLIPA1G160pp)
   H2O + Phosphatidylglycerol (dihexadecanoyl, n-C16:0) → 2-Acyl-sn-glycero-3-phosphoglycerol (n-C16:0) + H+ + Hexadecanoate (n-C16:0)  (periplasm)
   MetaNetX MNXR102984

76. Phosphatidylglycerol phosphate phosphatase (periplasm, n-C16:1) (PGPP161pp), EC 3.1.3.27
   H2O + Phosphatidylglycerophosphate (dihexadec-9-enoyl, n-C16:1) → Phosphatidylglycerol (dihexadec-9-enoyl, n-C16:1) + Phosphate  (periplasm)
   MetaNetX MNXR102565

77. Phospholipase A1 (phosphatidylglycerol, n-C16:1) (periplasm) (PLIPA1G161pp)
   H2O + Phosphatidylglycerol (dihexadec-9-enoyl, n-C16:1) → 2-Acyl-sn-glycero-3-phosphoglycerol (n-C16:1) + H+ + Hexadecenoate (n-C16:1)  (periplasm)
   MetaNetX MNXR102985

78. Phosphatidylglycerol phosphate phosphatase (periplasm, n-C18:0) (PGPP180pp), EC 3.1.3.27
   H2O + Phosphatidylglycerophosphate (dioctadecanoyl, n-C18:0) → Phosphatidylglycerol (dioctadecanoyl, n-C18:0) + Phosphate  (periplasm)
   MetaNetX MNXR102566

79. Phosphatidylglycerol phosphate phosphatase (periplasm, n-C18:1) (PGPP181pp), EC 3.1.3.27
   H2O + Phosphatidylglycerophosphate (dioctadec-11-enoyl, n-C18:1) → Phosphatidylglycerol (dioctadec-11-enoyl, n-C18:1) + Phosphate  (periplasm)
   MetaNetX MNXR102567

80. Phospholipase A1 (phosphatidylethanolamine, n-C12:0) (periplasm) (PLIPA1E120pp)
   H2O + Phosphatidylethanolamine (didodecanoyl, n-C12:0) → 2-Acyl-sn-glycero-3-phosphoethanolamine (n-C12:0) + Dodecanoate (n-C12:0) + H+  (periplasm)
   MetaNetX MNXR102974

81. Phospholipase A1 (phosphatidylethanolamine, n-C14:0) (periplasm) (PLIPA1E140pp)
   H2O + Phosphatidylethanolamine (ditetradecanoyl, n-C14:0) → 2-Acyl-sn-glycero-3-phosphoethanolamine (n-C14:0) + H+ + Tetradecanoate (n-C14:0)  (periplasm)
   MetaNetX MNXR102975

82. Phospholipase A1 (phosphatidylethanolamine, n-C14:1) (periplasm) (PLIPA1E141pp)
   H2O + Phosphatidylethanolamine (ditetradec-7-enoyl, n-C14:1) → 2-Acyl-sn-glycero-3-phosphoethanolamine (n-C14:1) + H+ + Tetradecenoate (n-C14:1)  (periplasm)
   MetaNetX MNXR102976

83. Phospholipase A1 (phosphatidylethanolamine, n-C16:0) (periplasm) (PLIPA1E160pp), EC 3.1.1.32
   H2O + Phosphatidylethanolamine (dihexadecanoyl, n-C16:0) → 2-Acyl-sn-glycero-3-phosphoethanolamine (n-C16:0) + H+ + Hexadecanoate (n-C16:0)  (periplasm)
   MetaNetX MNXR102977

84. Phospholipase A1 (phosphatidylethanolamine, n-C16:1) (periplasm) (PLIPA1E161pp)
   H2O + Phosphatidylethanolamine (dihexadec-9enoyl, n-C16:1) → 2-Acyl-sn-glycero-3-phosphoethanolamine (n-C16:1) + H+ + Hexadecenoate (n-C16:1)  (periplasm)
   MetaNetX MNXR102978

85. Phospholipase A1 (phosphatidylethanolamine, n-C18:0) (periplasm) (PLIPA1E180pp), EC 3.1.1.32
   H2O + Phosphatidylethanolamine (dioctadecanoyl, n-C18:0) → 2-Acyl-sn-glycero-3-phosphoethanolamine (n-C18:0) + H+ + Octadecanoate (n-C18:0)  (periplasm)
   MetaNetX MNXR102979

86. Phospholipase A1 (phosphatidylethanolamine, n-C18:1) (periplasm) (PLIPA1E181pp)
   H2O + Phosphatidylethanolamine (dioctadec-11-enoyl, n-C18:1) → 2-Acyl-sn-glycero-3-phosphoethanolamine (n-C18:1) + H+ + Octadecenoate (n-C18:1)  (periplasm)
   MetaNetX MNXR102980

87. Phospholipase A2 (phosphatidate, n-C12:0) (periplasm) (PLIPA2A120pp), EC 3.1.1.4
   H2O + 1,2-didodecanoyl-sn-glycerol 3-phosphate → 1-dodecanoyl-sn-glycerol 3-phosphate + Dodecanoate (n-C12:0) + H+  (periplasm)
   MetaNetX MNXR102989

88. Lysophospholipase L1 (2-acylglycerophosphotidate, n-C12:0) (periplasm) (LPLIPAL1A120pp), EC 3.1.1.5
   1-dodecanoyl-sn-glycerol 3-phosphate + H2O → Dodecanoate (n-C12:0) + Glycerol 3-phosphate + H+  (periplasm)
   MetaNetX MNXR101141